# Vancomycin resistance - Corynebacterium diphtheriae CDCE 8392
KEGG pathway cdd01502
Organism: Corynebacterium diphtheriae CDCE 8392 (Prokaryotes > Bacteria > Actinomycetota > Corynebacterium)
Derived from the reference map by orthology, which does not show that the pathway is active here.
Class: Human Diseases > Drug resistance: antimicrobial

Genes
  ddl (CDCE8392_1033): D-alanyl-alanine synthetase [K01921; EC 6.3.2.4]
  alr (CDCE8392_0513): alanine racemase [K01775; EC 5.1.1.1]
  murF (CDCE8392_1509): UDP-N-acetylmuramoylalanyl-D-glutamyl-2,6-diamino pimelate-D-alanyl-D-alanyl ligase [K01929; EC 6.3.2.10]
  mraY (CDCE8392_1508): phospho-N-acetylmuramoyl-pentapeptide-transferase [K01000; EC 2.7.8.13]
  murG (CDCE8392_1505): undecaprenyldiphospho-muramoylpentapeptide beta-N-acetylglucosaminyltransferase [K02563; EC 2.4.1.227]
